B_vulgatus_HM_720 (behzadk/ParaGEM): Cysteine Metabolism
Organism: an organism or community that the file does not name
8 reactions and 15 genes.
The model file names no subsystems; reactions are grouped by the subsystem or pathway that their identifiers have in BiGG, VMH, KEGG or MetaCyc, so a group may be only a fragment of its pathway.

1. Alanyl aminopeptidase (cys-gly) (AMPTASECG), EC 3.4.13.18
   Cys-Gly + H2O -> L-Cysteine + Glycine  (cytosol)
   Genes: EIY79539_1 or EIY81500_1

2. Cysteine transaminase (CYSTA), EC 2.6.1.3
   2-Oxoglutarate + L-Cysteine <-> L-Glutamate + Mercaptopyruvate  (cytosol)
   Genes: EIY82154_1

3. Sulfate adenyltransferase (SADT2), EC 2.7.7.4
   ATP + GTP + H2O + Sulfate -> Adenosine 5'-phosphosulfate + GDP + Phosphate + Diphosphate  (cytosol)
   Genes: EIY78636_1 or (EIY74433_1 and EIY74434_1)

4. Adenylyl-sulfate kinase (ADSK), EC 2.7.1.25
   Adenosine 5'-phosphosulfate + ATP -> ADP + H+ + 3'-Phosphoadenylyl sulfate  (cytosol)
   Genes: EIY74432_1 or EIY82507_1

5. Phosphoadenylyl-sulfate reductase (thioredoxin) (PAPSR), EC 1.8.4.8
   3'-Phosphoadenylyl sulfate + Reduced thioredoxin -> 2 H+ + Adenosine 3',5'-bisphosphate + Sulfite + Oxidized thioredoxin  (cytosol)
   Genes: EIY80014_1 or EIY81539_1

6. 3',5'-bisphosphate nucleotidase (BPNT), EC 3.1.3.7
   H2O + Adenosine 3',5'-bisphosphate -> AMP + Phosphate  (cytosol)
   Genes: EIY74430_1 or EIY81510_1

7. Serine O-acetyltransferase (SERAT), EC 2.3.1.30
   Acetyl-CoA + L-Serine <-> O-Acetyl-L-serine + CoA  (cytosol)
   Genes: EIY79712_1

8. Cysteine synthase (CYSS), EC 2.5.1.65
   O-Acetyl-L-serine + Hydrogen sulfide -> Acetate + L-Cysteine + H+  (cytosol)
   Genes: EIY74445_1 or EIY83187_1